One subsystem of Path2Models BMID000000142022, a genome-scale metabolic model of Methylacidiphilum infernorum (isolate V4): 2 reactions and 2 genes.
The model assigns no subsystems; reactions are grouped by the KEGG pathway of their KEGG reaction, so a group may be only a fragment of its pathway. Arrows are two-way because the pipeline did not curate directions.

1. L-tyrosine:2-oxoglutarate aminotransferase, EC 2.6.1.1, 2.6.1.5, 2.6.1.57, 2.6.1.9
   2-oxoglutarate + L-tyrosine zwitterion ⇌ 3-(4-hydroxyphenyl)pyruvate + L-glutamate  (intracellular)
   Genes: Minf_1369 or Minf_0206
   KEGG R00734

2. L-Tyrosine:oxygen oxidoreductase (deaminating), EC 1.4.3.2
   H(+) + H2O + dioxygen + L-tyrosine zwitterion ⇌ H(+) + NH4(+) + 3-(4-hydroxyphenyl)pyruvate + hydrogen peroxide  (intracellular)
   Genes: Minf_0206 or Minf_1369
   KEGG R00729

Subsystem: Isoquinoline alkaloid biosynthesis